Lipopolysaccharide biosynthesis in Parabacteroides distasonis ATCC 8503
Subsystem of Parabacteroides distasonis ATCC 8503 (cgj-tang/MAMBO_MCMC_run), a genome-scale metabolic model of Parabacteroides distasonis ATCC 8503. It holds 4 reactions and 3 genes.
The model file names no subsystems; reactions are grouped by the subsystem or pathway that their identifiers have in BiGG, VMH, KEGG or MetaCyc, so a group may be only a fragment of its pathway.

1. 3-deoxy-D-manno-octulosonic acid transferase (CDOSKT), EC 2.4.99.13
   CMP-3-deoxy-D-manno-octulosonate + KDO-lipid IV(A) ⇌ CMP + H+ + KDO(2)-lipid IV(A)  (cytosol)

2. 3-deoxy-D-manno-octulosonic-acid 8-phosphate synthease, reversible (KDOPSr), EC 2.5.1.55
   D-Arabinose 5-phosphate + H2O + Phosphoenolpyruvate ⇌ 3-Deoxy-D-manno-octulosonate 8-phosphate + phosphate  (cytosol)
   Genes: 435591.18.peg.282

3. sedoheptulose 7-phosphate isomerase (reversible) (S7PIr), EC 5.3.1.-
   Sedoheptulose 7-phosphate ⇌ D-Glycero-D-manno-heptose 7-phosphate  (cytosol)

4. dTDP-4-dehydrorhamnose reductase, reversible (TDPDRRr), EC 1.1.1.133
   dTDP-4-dehydro-6-deoxy-L-mannose(2-) + H+ + NADPH ⇌ dTDP-L-rhamnose + NADP+  (cytosol)
   Genes: 435591.18.peg.574 or 435591.18.peg.2549

Genes: 435591.18.peg.282, 435591.18.peg.574, 435591.18.peg.2549